1419876.0 (lanl/friendlyNets): Benzoate degradation
Organism: Blastomonas sp. CACIA14H2
6 reactions and 10 genes.
The model file names no subsystems; reactions are grouped by the subsystem or pathway that their identifiers have in BiGG, VMH, KEGG or MetaCyc, so a group may be only a fragment of its pathway.

reaction | equation | compartment | EC | gene rule | PMID
(S)-3-Hydroxybutanoyl-CoA:NADP+ oxidoreductase | NADP + (S)-3-Hydroxybutyryl-CoA <=> NADPH + Acetoacetyl-CoA + H+ | cytosol | 1.1.1.157 | ESZ89020.1 or ESZ87412.1 | -
4-hydroxybenzoate,NADPH:oxygen oxidoreductase (3-hydroxylating) | O2 + 4-Hydroxybenzoate + NADPH + H+ => Protocatechuate + H2O + NADP | cytosol | 1.14.13.2, 1.14.13.33 | ESZ85862.1 | -
4-hydroxy-4-methyl-2-oxoglutarate pyruvate-lyase (pyruvate-forming) | Parapyruvate <=> 2 Pyruvate | cytosol | 4.1.3.17 | ESZ85881.1 | -
4-carboxy-4-hydroxy-2-oxoadipate oxaloacetate-lyase (pyruvate-forming) | 4-Carboxy-4-hydroxy-2-oxoadipate <=> Pyruvate + Oxaloacetate | cytosol | 4.1.3.17 | ESZ85881.1 | -
4-Carboxymethylbut-3-en-4-olide enol-lactonohydrolase | 3-oxoadipate-enol-lactone + H2O => H+ + 3-Oxoadipate | cytosol | 3.1.1.24 | ESZ87906.1 or ESZ85505.1 | -
Succinyl-CoA:3-oxoadipate CoA-transferase | 3-Oxoadipate + 5 H+ + Succinyl-CoA <=> 3-Oxoadipyl-CoA + Succinate | cytosol | 2.8.3.6 | ESZ86543.1 or ESZ89037.1 or ESZ89036.1 or ESZ85501.1 | -

Genes: ESZ89020.1, ESZ87412.1, ESZ85862.1, ESZ85881.1, ESZ86543.1, ESZ89037.1, ESZ89036.1, ESZ85501.1, ESZ87906.1, ESZ85505.1